modelPP_Insulin (edkerk/pcSecYeastSpecies): Reactions with no subsystem (part 46 of 115)
Organism: Komagataella phaffii GS115
18082 reactions and 849 genes.

8973. PAS chr4 0775 sec Ubc6p Ubc7p Hrd1p Hrd3p Der1p complex
   PAS_chr4_0775_misf_G4 → PAS_chr4_0775_misf_G5  (endoplasmic reticulum)

8974. PAS_chr4_0775_ERADM2_sec_Ubc6p_Ubc7p_Doa10p_complex
   PAS_chr4_0775_misf_G4 → PAS_chr4_0775_misf_G5  (endoplasmic reticulum)

8975. PAS_chr4_0775_cycle_accumulation
   PAS_chr4_0775_misf → PAS_chr4_0775_misf2  (endoplasmic reticulum)

8976. PAS chr4 0775 cycle accumulation sec acc kar2p complex
   50 ATP + 50 H2O + PAS_chr4_0775_misf2 → 50 ADP + 50 Phosphate + 50 H+ + PAS_chr4_0775_misfolding_acc  (endoplasmic reticulum)

8977. PAS chr4 0775 ERAD sec Dsk2p Rad23p Uba1p complex
   PAS_chr4_0775_misf_G6 → PAS_chr4_0775_misfolding  (cytoplasm)

8978. PAS_chr4_0775_degradation_misfolding_c
   PAS_chr4_0775_misfolding → PAS_chr4_0775_subunit  (cytoplasm)

8979. r_PAS_chr4_0775_subunit_degradation
   247 H2O + 247 ATP + PAS_chr4_0775_subunit → 247 H+ + 247 Phosphate + 6 L-Glutamine + 7 L-Glutamate + 247 ADP + 3 L-Methionine + 14 L-Serine + 11 L-Alanine + 4 L-Aspartate + 7 Glycine + 7 L-Asparagine + 7 L-Arginine + 4 L-Tryptophan + 17 L-Phenylalanine + 12 L-Lysine + 18 L-Tyrosine + 10 L-Threonine + 23 L-Leucine + L-Histidine + 19 L-Valine + 4 L-Proline + 17 L-Isoleucine  (cytoplasm)

8980. PAS_chr4_0775_COPII_TransM_ERGL1B_sec_Sec12p_Sar1p_Sec23p_Sec24p_Bet1p_Bos1p_complex Pre budding complex forming for soluble proteins
   H2O + GTP + PAS_chr4_0775 → Phosphate + H+ + GDP + PAS_chr4_0775_COP_coated  (endoplasmic reticulum)

8981. PAS_chr4_0775_COPII_TransM_ERGL1B_sec_Sec12p_Sar1p_Shl23p_Lst1p_Bet1p_Bos1p_complex Pre budding complex forming for soluble proteins
   H2O + GTP + PAS_chr4_0775 → Phosphate + H+ + GDP + PAS_chr4_0775_COP_coated  (endoplasmic reticulum)

8982. PAS_chr4_0775 Mature
   PAS_chr4_0775 → PAS_chr4_0775_mature  (Golgi)

8983. PAS_chr4_0844_DSB_PDI_BIP_NEFS_complex Formation of folding complex with Kar2ATP and disulfide bond formation
   11.775 ATP + 11.775 H2O + PAS_chr4_0844 → 11.775 ADP + 11.775 Phosphate + 11.775 H+ + PAS_chr4_0844_Kar2ATPcplx  (endoplasmic reticulum)

8984. PAS chr4 0844 DSB ERAD sec Dsk2p Rad23p Uba1p complex
   PAS_chr4_0844_DSB_misf_G6 → PAS_chr4_0844_misfolding  (cytoplasm)

8985. PAS_chr4_0844_degradation_misfolding_c
   PAS_chr4_0844_misfolding → PAS_chr4_0844_subunit  (cytoplasm)

8986. r_PAS_chr4_0844_subunit_degradation
   583 H2O + 583 ATP + PAS_chr4_0844_subunit → 583 H+ + 583 Phosphate + 17 L-Glutamine + 55 L-Glutamate + 583 ADP + 4 L-Methionine + 25 L-Serine + 41 L-Alanine + 34 L-Aspartate + 20 Glycine + 16 L-Asparagine + 7 L-Arginine + 3 L-Tryptophan + 18 L-Phenylalanine + 37 L-Lysine + 16 L-Tyrosine + 17 L-Threonine + 6 L-Cysteine + 36 L-Leucine + 13 L-Histidine + 35 L-Valine + 24 L-Proline + 26 L-Isoleucine  (cytoplasm)

8987. PAS_chr4_0844_DSB Mature
   PAS_chr4_0844_DSB → PAS_chr4_0844_DSB_mature  (Golgi)

8988. PAS_chr4_0844_DSB_mature_GLER3_final demand
   PAS_chr4_0844_mature → PAS_chr4_0844_folding  (endoplasmic reticulum)

8989. sec_Pdi1p_complex_formation
   PAS_chr4_0844_folding → sec_Pdi1p_complex  (endoplasmic reticulum)

8990. r_AT250_GQ_6800866_subunit_degradation
   218 H2O + 218 ATP + AT250_GQ_6800866_subunit → 218 H+ + 218 Phosphate + 10 L-Glutamine + 6 L-Glutamate + 218 ADP + 8 L-Methionine + 9 L-Serine + 7 L-Alanine + 10 L-Aspartate + 5 Glycine + 11 L-Asparagine + 11 L-Arginine + 2 L-Tryptophan + 11 L-Phenylalanine + 10 L-Lysine + 11 L-Tyrosine + 8 L-Threonine + 2 L-Cysteine + 16 L-Leucine + 2 L-Histidine + 7 L-Valine + 8 L-Proline + 15 L-Isoleucine  (cytoplasm)

8991. r_AT250_GQ_6801396_subunit_degradation
   741 H2O + 741 ATP + AT250_GQ_6801396_subunit → 741 H+ + 741 Phosphate + 30 L-Glutamine + 39 L-Glutamate + 741 ADP + 7 L-Methionine + 62 L-Serine + 26 L-Alanine + 31 L-Aspartate + 34 Glycine + 24 L-Asparagine + 18 L-Arginine + 6 L-Tryptophan + 26 L-Phenylalanine + 38 L-Lysine + 21 L-Tyrosine + 32 L-Threonine + 13 L-Cysteine + 54 L-Leucine + 16 L-Histidine + 36 L-Valine + 26 L-Proline + 32 L-Isoleucine  (cytoplasm)

8992. r_AT250_GQ_6804378_subunit_degradation
   3315 H2O + 3315 ATP + AT250_GQ_6804378_subunit → 3315 H+ + 3315 Phosphate + 253 L-Glutamine + 149 L-Glutamate + 3315 ADP + 30 L-Methionine + 274 L-Serine + 179 L-Alanine + 135 L-Aspartate + 112 Glycine + 182 L-Asparagine + 85 L-Arginine + 22 L-Tryptophan + 67 L-Phenylalanine + 115 L-Lysine + 65 L-Tyrosine + 157 L-Threonine + 2 L-Cysteine + 148 L-Leucine + 76 L-Histidine + 150 L-Valine + 259 L-Proline + 91 L-Isoleucine  (cytoplasm)

8993. r_AT250_GQ_6805290_SP_degradation
   27 H2O + 27 ATP + AT250_GQ_6805290_sp → 27 H+ + 27 Phosphate + L-Glutamine + 27 ADP + L-Methionine + Glycine + L-Tryptophan + L-Phenylalanine + L-Lysine + 3 L-Tyrosine + L-Cysteine + 5 L-Leucine + 2 L-Valine + 4 L-Isoleucine  (cytoplasm)

8994. r_PAS_FragB_0071_SP_degradation
   27 H2O + 27 ATP + PAS_FragB_0071_sp → 27 H+ + 27 Phosphate + L-Glutamine + 2 L-Glutamate + 27 ADP + L-Methionine + L-Serine + L-Alanine + Glycine + L-Arginine + 2 L-Lysine + L-Threonine + L-Cysteine + 4 L-Leucine + 2 L-Histidine + 3 L-Isoleucine  (cytoplasm)

8995. r_PAS_chr1-1_0011_SP_degradation
   26 H2O + 26 ATP + PAS_chr1-1_0011_sp → 26 H+ + 26 Phosphate + 26 ADP + L-Methionine + L-Serine + 5 L-Alanine + 2 L-Arginine + L-Threonine + 2 L-Cysteine + L-Leucine + L-Histidine + 2 L-Valine + 4 L-Isoleucine  (cytoplasm)

8996. r_PAS_chr1-1_0023_SP_degradation
   27 H2O + 27 ATP + PAS_chr1-1_0023_sp → 27 H+ + 27 Phosphate + L-Glutamine + 2 L-Glutamate + 27 ADP + L-Methionine + 3 L-Serine + L-Aspartate + Glycine + 2 L-Phenylalanine + 3 L-Lysine + L-Threonine + L-Leucine + 3 L-Valine + L-Proline + L-Isoleucine  (cytoplasm)

8997. r_PAS_chr1-1_0035_SP_degradation
   27 H2O + 27 ATP + PAS_chr1-1_0035_sp → 27 H+ + 27 Phosphate + 2 L-Glutamine + 2 L-Glutamate + 27 ADP + L-Methionine + 2 L-Serine + L-Alanine + L-Aspartate + Glycine + L-Asparagine + L-Phenylalanine + L-Threonine + 3 L-Leucine + 3 L-Valine + L-Proline + L-Isoleucine  (cytoplasm)

8998. r_PAS_chr1-1_0123_SP_degradation
   27 H2O + 27 ATP + PAS_chr1-1_0123_sp → 27 H+ + 27 Phosphate + 4 L-Glutamine + 27 ADP + L-Methionine + L-Serine + L-Aspartate + Glycine + 3 L-Asparagine + L-Tryptophan + 2 L-Lysine + 3 L-Leucine + 2 L-Histidine + 2 L-Valine  (cytoplasm)

8999. r_PAS_chr1-1_0237_SP_degradation
   26 H2O + 26 ATP + PAS_chr1-1_0237_sp → 26 H+ + 26 Phosphate + L-Glutamine + 26 ADP + L-Methionine + 3 L-Serine + 2 L-Alanine + L-Arginine + L-Lysine + L-Threonine + L-Cysteine + 3 L-Leucine + 4 L-Valine + 2 L-Isoleucine  (cytoplasm)

9000. r_PAS_chr1-1_0437_SP_degradation
   27 H2O + 27 ATP + PAS_chr1-1_0437_sp → 27 H+ + 27 Phosphate + 2 L-Glutamine + L-Glutamate + 27 ADP + L-Methionine + L-Serine + 2 L-Alanine + L-Aspartate + L-Asparagine + 2 L-Arginine + 3 L-Lysine + L-Tyrosine + 2 L-Threonine + 2 L-Leucine + L-Histidine + L-Isoleucine  (cytoplasm)

9001. r_PAS_chr1-3_0202_SP_degradation
   27 H2O + 27 ATP + PAS_chr1-3_0202_sp → 27 H+ + 27 Phosphate + L-Glutamate + 27 ADP + L-Methionine + 2 L-Serine + L-Aspartate + L-Arginine + 3 L-Phenylalanine + L-Lysine + L-Threonine + 3 L-Leucine + 3 L-Valine + 3 L-Proline + L-Isoleucine  (cytoplasm)

9002. r_PAS_chr1-3_0236_SP_degradation
   27 H2O + 27 ATP + PAS_chr1-3_0236_sp → 27 H+ + 27 Phosphate + L-Glutamate + 27 ADP + L-Methionine + L-Serine + L-Alanine + 2 L-Aspartate + Glycine + L-Asparagine + 3 L-Arginine + L-Tryptophan + L-Lysine + L-Tyrosine + L-Threonine + 2 L-Leucine + 2 L-Valine + L-Proline + L-Isoleucine  (cytoplasm)

9003. r_PAS_chr1-4_0037_SP_degradation
   27 H2O + 27 ATP + PAS_chr1-4_0037_sp → 27 H+ + 27 Phosphate + L-Glutamine + 27 ADP + L-Methionine + L-Serine + L-Alanine + 2 Glycine + 3 L-Arginine + 2 L-Phenylalanine + L-Threonine + 6 L-Leucine + L-Histidine + L-Valine + L-Isoleucine  (cytoplasm)

9004. r_PAS_chr1-4_0091_subunit_degradation
   282 H2O + 282 ATP + PAS_chr1-4_0091_subunit → 282 H+ + 282 Phosphate + 8 L-Glutamine + 16 L-Glutamate + 282 ADP + 7 L-Methionine + 13 L-Serine + 7 L-Alanine + 18 L-Aspartate + 12 Glycine + 7 L-Asparagine + 12 L-Arginine + 2 L-Tryptophan + 5 L-Phenylalanine + 30 L-Lysine + 7 L-Tyrosine + 8 L-Threonine + 3 L-Cysteine + 26 L-Leucine + 4 L-Histidine + 14 L-Valine + 7 L-Proline + 12 L-Isoleucine  (cytoplasm)

9005. r_PAS_chr1-4_0629_SP_degradation
   27 H2O + 27 ATP + PAS_chr1-4_0629_sp → 27 H+ + 27 Phosphate + 2 L-Glutamate + 27 ADP + L-Methionine + L-Serine + 2 L-Alanine + L-Aspartate + Glycine + 2 L-Arginine + L-Tryptophan + 2 L-Phenylalanine + 2 L-Leucine + 2 L-Valine + 2 L-Proline + 2 L-Isoleucine  (cytoplasm)

9006. r_PAS_chr2-1_0039_subunit_degradation
   1190 H2O + 1190 ATP + PAS_chr2-1_0039_subunit → 1190 H+ + 1190 Phosphate + 41 L-Glutamine + 69 L-Glutamate + 1190 ADP + 21 L-Methionine + 86 L-Serine + 28 L-Alanine + 57 L-Aspartate + 27 Glycine + 79 L-Asparagine + 26 L-Arginine + 6 L-Tryptophan + 58 L-Phenylalanine + 74 L-Lysine + 31 L-Tyrosine + 41 L-Threonine + 9 L-Cysteine + 116 L-Leucine + 15 L-Histidine + 49 L-Valine + 14 L-Proline + 70 L-Isoleucine  (cytoplasm)

9007. r_PAS_chr2-1_0417_SP_degradation
   24 H2O + 24 ATP + PAS_chr2-1_0417_sp → 24 H+ + 24 Phosphate + L-Glutamine + 24 ADP + L-Methionine + 2 L-Serine + Glycine + L-Asparagine + L-Arginine + 2 L-Tryptophan + 3 L-Phenylalanine + L-Cysteine + 3 L-Leucine + 2 L-Valine + L-Isoleucine  (cytoplasm)

9008. r_PAS_chr2-1_0433_SP_degradation
   27 H2O + 27 ATP + PAS_chr2-1_0433_sp → 27 H+ + 27 Phosphate + L-Glutamine + 4 L-Glutamate + 27 ADP + 2 L-Methionine + L-Serine + L-Alanine + L-Aspartate + L-Phenylalanine + L-Lysine + L-Threonine + L-Leucine + L-Valine + 3 L-Proline + 3 L-Isoleucine  (cytoplasm)

9009. r_PAS_chr2-1_0546_SP_degradation
   27 H2O + 27 ATP + PAS_chr2-1_0546_sp → 27 H+ + 27 Phosphate + 2 L-Glutamine + 2 L-Glutamate + 27 ADP + L-Methionine + 2 L-Alanine + L-Asparagine + L-Arginine + L-Tryptophan + L-Threonine + 2 L-Leucine + 4 L-Valine + 2 L-Proline + 2 L-Isoleucine  (cytoplasm)

9010. r_PAS_chr2-1_0564_SP_degradation
   48 H2O + 48 ATP + PAS_chr2-1_0564_sp → 48 H+ + 48 Phosphate + 2 L-Glutamine + 48 ADP + 2 L-Methionine + L-Serine + 3 L-Alanine + L-Aspartate + Glycine + 2 L-Asparagine + L-Arginine + 2 L-Phenylalanine + 3 L-Lysine + 2 L-Threonine + L-Cysteine + 9 L-Leucine + L-Histidine + 2 L-Valine + 3 L-Proline + L-Isoleucine  (cytoplasm)

9011. r_PAS_chr2-1_0589_SP_degradation
   27 H2O + 27 ATP + PAS_chr2-1_0589_sp → 27 H+ + 27 Phosphate + L-Glutamate + 27 ADP + L-Methionine + 2 L-Serine + 2 L-Alanine + L-Aspartate + Glycine + 2 L-Asparagine + L-Arginine + L-Lysine + L-Tyrosine + 2 L-Threonine + 2 L-Leucine + 2 L-Valine + L-Proline + L-Isoleucine  (cytoplasm)

9012. r_PAS_chr2-1_0633_SP_degradation
   19 H2O + 19 ATP + PAS_chr2-1_0633_sp → 19 H+ + 19 Phosphate + 19 ADP + L-Methionine + 2 L-Serine + L-Alanine + 2 L-Phenylalanine + L-Lysine + L-Tyrosine + L-Cysteine + 3 L-Leucine + L-Valine + 2 L-Isoleucine  (cytoplasm)

9013. r_PAS_chr2-1_0636_SP_degradation
   27 H2O + 27 ATP + PAS_chr2-1_0636_sp → 27 H+ + 27 Phosphate + L-Glutamate + 27 ADP + L-Methionine + 3 L-Serine + 3 L-Alanine + L-Asparagine + 2 L-Phenylalanine + 4 L-Leucine + 3 L-Valine + 3 L-Isoleucine  (cytoplasm)

9014. r_PAS_chr2-1_0699_SP_degradation
   27 H2O + 27 ATP + PAS_chr2-1_0699_sp → 27 H+ + 27 Phosphate + 2 L-Glutamine + 2 L-Glutamate + 27 ADP + L-Methionine + 5 L-Serine + L-Alanine + L-Aspartate + Glycine + L-Asparagine + L-Lysine + 2 L-Leucine + L-Histidine + L-Valine + 2 L-Proline  (cytoplasm)

9015. r_PAS_chr2-1_0772_SP_degradation
   29 H2O + 29 ATP + PAS_chr2-1_0772_sp → 29 H+ + 29 Phosphate + 29 ADP + L-Methionine + 2 L-Serine + 2 L-Alanine + L-Aspartate + 2 Glycine + L-Arginine + 4 L-Phenylalanine + L-Lysine + L-Threonine + L-Cysteine + 4 L-Leucine + L-Histidine + L-Proline + L-Isoleucine  (cytoplasm)

9016. r_PAS_chr2-2_0114_SP_degradation
   26 H2O + 26 ATP + PAS_chr2-2_0114_sp → 26 H+ + 26 Phosphate + L-Glutamine + 26 ADP + L-Methionine + 2 L-Alanine + Glycine + L-Asparagine + L-Arginine + 2 L-Phenylalanine + L-Lysine + 2 L-Cysteine + 3 L-Leucine + L-Valine + 4 L-Isoleucine  (cytoplasm)

9017. r_PAS_chr2-2_0185_SP_degradation
   27 H2O + 27 ATP + PAS_chr2-2_0185_sp → 27 H+ + 27 Phosphate + 2 L-Glutamine + 2 L-Glutamate + 27 ADP + L-Methionine + 3 L-Serine + 2 L-Aspartate + Glycine + 2 L-Arginine + L-Phenylalanine + L-Lysine + L-Tyrosine + 4 L-Leucine + L-Proline  (cytoplasm)

9018. r_PAS_chr2-2_0427_SP_degradation
   29 H2O + 29 ATP + PAS_chr2-2_0427_sp → 29 H+ + 29 Phosphate + L-Glutamate + 29 ADP + 2 L-Methionine + L-Serine + 3 L-Alanine + L-Aspartate + L-Arginine + 3 L-Phenylalanine + L-Threonine + 6 L-Leucine + 2 L-Proline + 2 L-Isoleucine  (cytoplasm)

9019. r_PAS_chr2-2_0445_subunit_degradation
   439 H2O + 439 ATP + PAS_chr2-2_0445_subunit → 439 H+ + 439 Phosphate + 17 L-Glutamine + 35 L-Glutamate + 439 ADP + 10 L-Methionine + 24 L-Serine + 30 L-Alanine + 24 L-Aspartate + 17 Glycine + 23 L-Asparagine + 13 L-Arginine + 15 L-Phenylalanine + 20 L-Lysine + 4 L-Tyrosine + 18 L-Threonine + 2 L-Cysteine + 24 L-Leucine + L-Histidine + 25 L-Valine + 18 L-Proline + 19 L-Isoleucine  (cytoplasm)

9020. r_PAS_chr3_0338_SP_degradation
   27 H2O + 27 ATP + PAS_chr3_0338_sp → 27 H+ + 27 Phosphate + 27 ADP + L-Methionine + L-Serine + 3 L-Alanine + L-Asparagine + L-Arginine + 3 L-Phenylalanine + L-Lysine + 3 L-Threonine + 3 L-Leucine + L-Valine + 3 L-Isoleucine  (cytoplasm)

9021. r_PAS_chr3_0343_SP_degradation
   32 H2O + 32 ATP + PAS_chr3_0343_sp → 32 H+ + 32 Phosphate + 32 ADP + 2 L-Methionine + 3 L-Serine + L-Alanine + L-Aspartate + L-Asparagine + L-Arginine + L-Phenylalanine + 2 L-Lysine + 7 L-Leucine + 3 L-Valine + L-Proline + 2 L-Isoleucine  (cytoplasm)

9022. r_PAS_chr3_0370_SP_degradation
   27 H2O + 27 ATP + PAS_chr3_0370_sp → 27 H+ + 27 Phosphate + L-Glutamine + 27 ADP + L-Methionine + Glycine + 3 L-Arginine + L-Tryptophan + L-Phenylalanine + 2 L-Lysine + 5 L-Leucine + 4 L-Valine + 2 L-Isoleucine  (cytoplasm)

9023. r_PAS_chr3_0475_SP_degradation
   27 H2O + 27 ATP + PAS_chr3_0475_sp → 27 H+ + 27 Phosphate + 6 L-Glutamate + 27 ADP + L-Methionine + 4 L-Serine + 2 L-Arginine + L-Lysine + L-Threonine + 2 L-Leucine + 3 L-Proline + L-Isoleucine  (cytoplasm)

9024. r_PAS_chr3_0483_SP_degradation
   27 H2O + 27 ATP + PAS_chr3_0483_sp → 27 H+ + 27 Phosphate + L-Glutamine + 27 ADP + L-Methionine + L-Serine + 2 L-Alanine + 2 L-Asparagine + 2 L-Arginine + L-Tryptophan + L-Phenylalanine + L-Lysine + 2 L-Threonine + 3 L-Leucine + L-Valine + 3 L-Isoleucine  (cytoplasm)

9025. r_PAS_chr3_0515_SP_degradation
   27 H2O + 27 ATP + PAS_chr3_0515_sp → 27 H+ + 27 Phosphate + L-Glutamine + 27 ADP + 2 L-Methionine + 2 L-Serine + L-Alanine + L-Aspartate + Glycine + L-Asparagine + 2 L-Arginine + L-Phenylalanine + 2 L-Lysine + L-Threonine + 2 L-Leucine + L-Valine + L-Proline + 2 L-Isoleucine  (cytoplasm)

9026. r_PAS_chr3_0538_subunit_degradation
   1444 H2O + 1444 ATP + PAS_chr3_0538_subunit → 1444 H+ + 1444 Phosphate + 36 L-Glutamine + 66 L-Glutamate + 1444 ADP + 18 L-Methionine + 70 L-Serine + 69 L-Alanine + 53 L-Aspartate + 47 Glycine + 50 L-Asparagine + 56 L-Arginine + 11 L-Tryptophan + 77 L-Phenylalanine + 38 L-Lysine + 37 L-Tyrosine + 56 L-Threonine + 21 L-Cysteine + 144 L-Leucine + 27 L-Histidine + 73 L-Valine + 70 L-Proline + 93 L-Isoleucine  (cytoplasm)

9027. r_PAS_chr3_0685_SP_degradation
   26 H2O + 26 ATP + PAS_chr3_0685_sp → 26 H+ + 26 Phosphate + L-Glutamine + 26 ADP + L-Methionine + 2 L-Serine + L-Alanine + 2 Glycine + 2 L-Phenylalanine + L-Lysine + L-Threonine + L-Cysteine + 4 L-Leucine + 2 L-Valine + 2 L-Isoleucine  (cytoplasm)

9028. r_PAS_chr3_0787_SP_degradation
   27 H2O + 27 ATP + PAS_chr3_0787_sp → 27 H+ + 27 Phosphate + 27 ADP + 2 L-Methionine + 2 L-Serine + 2 L-Alanine + L-Asparagine + L-Arginine + 2 L-Phenylalanine + 3 L-Lysine + L-Cysteine + 4 L-Leucine + 2 L-Valine + L-Proline  (cytoplasm)

9029. r_PAS_chr3_1018_SP_degradation
   19 H2O + 19 ATP + PAS_chr3_1018_sp → 19 H+ + 19 Phosphate + 19 ADP + L-Methionine + 2 L-Alanine + 2 L-Phenylalanine + L-Tyrosine + L-Threonine + 3 L-Cysteine + 3 L-Leucine + 2 L-Isoleucine  (cytoplasm)

9030. r_PAS_chr3_1167_subunit_degradation
   263 H2O + 263 ATP + PAS_chr3_1167_subunit → 263 H+ + 263 Phosphate + 12 L-Glutamine + 11 L-Glutamate + 263 ADP + 5 L-Methionine + 17 L-Serine + 12 L-Alanine + 15 L-Aspartate + 16 Glycine + 11 L-Asparagine + 8 L-Arginine + 2 L-Tryptophan + 8 L-Phenylalanine + 13 L-Lysine + 9 L-Tyrosine + 14 L-Threonine + 3 L-Cysteine + 17 L-Leucine + L-Histidine + 13 L-Valine + L-Proline + 16 L-Isoleucine  (cytoplasm)

9031. r_PAS_chr3_1229_subunit_degradation
   1167 H2O + 1167 ATP + PAS_chr3_1229_subunit → 1167 H+ + 1167 Phosphate + 46 L-Glutamine + 57 L-Glutamate + 1167 ADP + 14 L-Methionine + 70 L-Serine + 26 L-Alanine + 71 L-Aspartate + 26 Glycine + 69 L-Asparagine + 35 L-Arginine + 7 L-Tryptophan + 44 L-Phenylalanine + 64 L-Lysine + 38 L-Tyrosine + 44 L-Threonine + 9 L-Cysteine + 127 L-Leucine + 22 L-Histidine + 46 L-Valine + 20 L-Proline + 64 L-Isoleucine  (cytoplasm)

9032. r_PAS_chr3_1259_SP_degradation
   27 H2O + 27 ATP + PAS_chr3_1259_sp → 27 H+ + 27 Phosphate + 2 L-Glutamate + 27 ADP + L-Methionine + 3 L-Serine + L-Aspartate + Glycine + 2 L-Asparagine + L-Tyrosine + L-Threonine + 2 L-Cysteine + 4 L-Leucine + 2 L-Valine + L-Isoleucine  (cytoplasm)

9033. r_PAS_chr4_0103_SP_degradation
   27 H2O + 27 ATP + PAS_chr4_0103_sp → 27 H+ + 27 Phosphate + 2 L-Glutamine + 27 ADP + L-Methionine + L-Serine + 2 L-Asparagine + 2 L-Arginine + L-Phenylalanine + 2 L-Lysine + 2 L-Leucine + 2 L-Histidine + 2 L-Valine + 2 L-Proline + 2 L-Isoleucine  (cytoplasm)

9034. r_PAS_chr4_0156_SP_degradation
   27 H2O + 27 ATP + PAS_chr4_0156_sp → 27 H+ + 27 Phosphate + 27 ADP + L-Methionine + 3 L-Serine + 2 L-Alanine + Glycine + L-Arginine + L-Tryptophan + 2 L-Phenylalanine + 2 L-Tyrosine + L-Threonine + 3 L-Leucine + L-Valine + 3 L-Isoleucine  (cytoplasm)

9035. r_PAS_chr4_0261_SP_degradation
   20 H2O + 20 ATP + PAS_chr4_0261_sp → 20 H+ + 20 Phosphate + 20 ADP + L-Methionine + 2 L-Alanine + Glycine + L-Lysine + L-Tyrosine + 2 L-Cysteine + 4 L-Leucine + L-Valine + 3 L-Isoleucine  (cytoplasm)

9036. r_PAS_chr4_0395_SP_degradation
   27 H2O + 27 ATP + PAS_chr4_0395_sp → 27 H+ + 27 Phosphate + 3 L-Glutamate + 27 ADP + L-Methionine + L-Serine + 2 L-Alanine + 2 L-Aspartate + L-Arginine + L-Tryptophan + L-Phenylalanine + 3 L-Tyrosine + 2 L-Threonine + 2 L-Valine + L-Proline + L-Isoleucine  (cytoplasm)

9037. r_PAS_chr4_0403_SP_degradation
   27 H2O + 27 ATP + PAS_chr4_0403_sp → 27 H+ + 27 Phosphate + L-Glutamine + 27 ADP + L-Methionine + L-Serine + 2 L-Alanine + L-Aspartate + L-Asparagine + L-Arginine + L-Phenylalanine + 2 L-Threonine + 5 L-Leucine + L-Valine + L-Proline + 3 L-Isoleucine  (cytoplasm)

9038. r_PAS_chr4_0606_SP_degradation
   27 H2O + 27 ATP + PAS_chr4_0606_sp → 27 H+ + 27 Phosphate + 27 ADP + 2 L-Methionine + L-Alanine + L-Aspartate + 2 Glycine + L-Phenylalanine + 3 L-Lysine + 3 L-Tyrosine + 3 L-Threonine + L-Leucine + L-Valine + 2 L-Proline + L-Isoleucine  (cytoplasm)

9039. r_PAS_chr4_0775_SP_degradation
   27 H2O + 27 ATP + PAS_chr4_0775_sp → 27 H+ + 27 Phosphate + 27 ADP + L-Methionine + 2 L-Serine + L-Aspartate + Glycine + L-Asparagine + L-Arginine + L-Phenylalanine + 4 L-Leucine + 2 L-Histidine + 7 L-Isoleucine  (cytoplasm)

9040. r_PAS_chr4_0844_SP_degradation
   28 H2O + 28 ATP + PAS_chr4_0844_sp → 28 H+ + 28 Phosphate + 2 L-Glutamine + 28 ADP + L-Methionine + 2 L-Serine + 4 L-Alanine + 2 L-Asparagine + L-Tryptophan + L-Phenylalanine + L-Lysine + 2 L-Threonine + 3 L-Leucine + L-Valine + 2 L-Isoleucine  (cytoplasm)

9041. PAS_c121_0005 folding into n
   PAS_c121_0005_peptide → PAS_c121_0005_folding  (nucleus)

9042. PAS_c121_0005 Misfolding
   PAS_c121_0005_folding → PAS_c121_0005_misfolding  (nucleus)

9043. PAS_c121_0005 Misfolding
   PAS_c121_0005_misfolding → PAS_c121_0005_subunit  (nucleus)

9044. PAS_chr1-1_0004 folding into n
   PAS_chr1-1_0004_peptide → PAS_chr1-1_0004_folding  (nucleus)

9045. PAS_chr1-1_0004 Misfolding
   PAS_chr1-1_0004_folding → PAS_chr1-1_0004_misfolding  (nucleus)

9046. PAS_chr1-1_0004 Misfolding
   PAS_chr1-1_0004_misfolding → PAS_chr1-1_0004_subunit  (nucleus)

9047. PAS_chr1-1_0022 folding into n
   PAS_chr1-1_0022_peptide → PAS_chr1-1_0022_folding  (nucleus)

9048. PAS_chr1-1_0022 Misfolding
   PAS_chr1-1_0022_folding → PAS_chr1-1_0022_misfolding  (nucleus)

9049. PAS_chr1-1_0022 Misfolding
   PAS_chr1-1_0022_misfolding → PAS_chr1-1_0022_subunit  (nucleus)

9050. PAS_chr1-1_0046 folding into n
   PAS_chr1-1_0046_peptide → PAS_chr1-1_0046_folding  (nucleus)

9051. PAS_chr1-1_0046 Misfolding
   PAS_chr1-1_0046_folding → PAS_chr1-1_0046_misfolding  (nucleus)

9052. PAS_chr1-1_0046 Misfolding
   PAS_chr1-1_0046_misfolding → PAS_chr1-1_0046_subunit  (nucleus)

9053. PAS_chr1-1_0058 folding into n
   PAS_chr1-1_0058_peptide → PAS_chr1-1_0058_folding  (nucleus)

9054. PAS_chr1-1_0058 Misfolding
   PAS_chr1-1_0058_folding → PAS_chr1-1_0058_misfolding  (nucleus)

9055. PAS_chr1-1_0058 Misfolding
   PAS_chr1-1_0058_misfolding → PAS_chr1-1_0058_subunit  (nucleus)

9056. PAS_chr1-1_0061 folding into n
   PAS_chr1-1_0061_peptide → PAS_chr1-1_0061_folding  (nucleus)

9057. PAS_chr1-1_0061 Misfolding
   PAS_chr1-1_0061_folding → PAS_chr1-1_0061_misfolding  (nucleus)

9058. PAS_chr1-1_0061 Misfolding
   PAS_chr1-1_0061_misfolding → PAS_chr1-1_0061_subunit  (nucleus)

9059. PAS_chr1-1_0065 folding into n
   PAS_chr1-1_0065_peptide → PAS_chr1-1_0065_folding  (nucleus)

9060. PAS_chr1-1_0065 Misfolding
   PAS_chr1-1_0065_folding → PAS_chr1-1_0065_misfolding  (nucleus)

9061. PAS_chr1-1_0065 Misfolding
   PAS_chr1-1_0065_misfolding → PAS_chr1-1_0065_subunit  (nucleus)

9062. PAS_chr1-1_0088 folding into n
   PAS_chr1-1_0088_peptide → PAS_chr1-1_0088_folding  (nucleus)

9063. PAS_chr1-1_0088 Misfolding
   PAS_chr1-1_0088_folding → PAS_chr1-1_0088_misfolding  (nucleus)

9064. PAS_chr1-1_0088 Misfolding
   PAS_chr1-1_0088_misfolding → PAS_chr1-1_0088_subunit  (nucleus)

9065. PAS_chr1-1_0179 folding into n
   PAS_chr1-1_0179_peptide → PAS_chr1-1_0179_folding  (nucleus)

9066. PAS_chr1-1_0179 Misfolding
   PAS_chr1-1_0179_folding → PAS_chr1-1_0179_misfolding  (nucleus)

9067. PAS_chr1-1_0179 Misfolding
   PAS_chr1-1_0179_misfolding → PAS_chr1-1_0179_subunit  (nucleus)

9068. PAS_chr1-1_0187 folding into n
   PAS_chr1-1_0187_peptide → PAS_chr1-1_0187_folding  (nucleus)

9069. PAS_chr1-1_0187 Misfolding
   PAS_chr1-1_0187_folding → PAS_chr1-1_0187_misfolding  (nucleus)

9070. PAS_chr1-1_0187 Misfolding
   PAS_chr1-1_0187_misfolding → PAS_chr1-1_0187_subunit  (nucleus)

9071. PAS_chr1-1_0291 folding into n
   PAS_chr1-1_0291_peptide → PAS_chr1-1_0291_folding  (nucleus)

9072. PAS_chr1-1_0291 Misfolding
   PAS_chr1-1_0291_folding → PAS_chr1-1_0291_misfolding  (nucleus)

9073. PAS_chr1-1_0291 Misfolding
   PAS_chr1-1_0291_misfolding → PAS_chr1-1_0291_subunit  (nucleus)

9074. PAS_chr1-1_0292 folding into n
   PAS_chr1-1_0292_peptide → PAS_chr1-1_0292_folding  (nucleus)

9075. PAS_chr1-1_0292 Misfolding
   PAS_chr1-1_0292_folding → PAS_chr1-1_0292_misfolding  (nucleus)

9076. PAS_chr1-1_0292 Misfolding
   PAS_chr1-1_0292_misfolding → PAS_chr1-1_0292_subunit  (nucleus)

9077. PAS_chr1-1_0331 folding into n
   PAS_chr1-1_0331_peptide → PAS_chr1-1_0331_folding  (nucleus)

9078. PAS_chr1-1_0331 Misfolding
   PAS_chr1-1_0331_folding → PAS_chr1-1_0331_misfolding  (nucleus)

9079. PAS_chr1-1_0331 Misfolding
   PAS_chr1-1_0331_misfolding → PAS_chr1-1_0331_subunit  (nucleus)

9080. PAS_chr1-1_0335 folding into n
   PAS_chr1-1_0335_peptide → PAS_chr1-1_0335_folding  (nucleus)

9081. PAS_chr1-1_0335 Misfolding
   PAS_chr1-1_0335_folding → PAS_chr1-1_0335_misfolding  (nucleus)

9082. PAS_chr1-1_0335 Misfolding
   PAS_chr1-1_0335_misfolding → PAS_chr1-1_0335_subunit  (nucleus)

9083. PAS_chr1-1_0349 folding into n
   PAS_chr1-1_0349_peptide → PAS_chr1-1_0349_folding  (nucleus)

9084. PAS_chr1-1_0349 Misfolding
   PAS_chr1-1_0349_folding → PAS_chr1-1_0349_misfolding  (nucleus)

9085. PAS_chr1-1_0349 Misfolding
   PAS_chr1-1_0349_misfolding → PAS_chr1-1_0349_subunit  (nucleus)

9086. PAS_chr1-1_0377 folding into n
   PAS_chr1-1_0377_peptide → PAS_chr1-1_0377_folding  (nucleus)

9087. PAS_chr1-1_0377 Misfolding
   PAS_chr1-1_0377_folding → PAS_chr1-1_0377_misfolding  (nucleus)

9088. PAS_chr1-1_0377 Misfolding
   PAS_chr1-1_0377_misfolding → PAS_chr1-1_0377_subunit  (nucleus)

9089. PAS_chr1-1_0414 folding into n
   PAS_chr1-1_0414_peptide → PAS_chr1-1_0414_folding  (nucleus)

9090. PAS_chr1-1_0414 Misfolding
   PAS_chr1-1_0414_folding → PAS_chr1-1_0414_misfolding  (nucleus)

9091. PAS_chr1-1_0414 Misfolding
   PAS_chr1-1_0414_misfolding → PAS_chr1-1_0414_subunit  (nucleus)

9092. PAS_chr1-1_0443 folding into n
   PAS_chr1-1_0443_peptide → PAS_chr1-1_0443_folding  (nucleus)

9093. PAS_chr1-1_0443 Misfolding
   PAS_chr1-1_0443_folding → PAS_chr1-1_0443_misfolding  (nucleus)

9094. PAS_chr1-1_0443 Misfolding
   PAS_chr1-1_0443_misfolding → PAS_chr1-1_0443_subunit  (nucleus)

9095. PAS_chr1-3_0056 folding into n
   PAS_chr1-3_0056_peptide → PAS_chr1-3_0056_folding  (nucleus)

9096. PAS_chr1-3_0056 Misfolding
   PAS_chr1-3_0056_folding → PAS_chr1-3_0056_misfolding  (nucleus)

9097. PAS_chr1-3_0056 Misfolding
   PAS_chr1-3_0056_misfolding → PAS_chr1-3_0056_subunit  (nucleus)

9098. PAS_chr1-3_0110 folding into n
   PAS_chr1-3_0110_peptide → PAS_chr1-3_0110_folding  (nucleus)

9099. PAS_chr1-3_0110 Misfolding
   PAS_chr1-3_0110_folding → PAS_chr1-3_0110_misfolding  (nucleus)

9100. PAS_chr1-3_0110 Misfolding
   PAS_chr1-3_0110_misfolding → PAS_chr1-3_0110_subunit  (nucleus)

9101. PAS_chr1-3_0112 folding into n
   PAS_chr1-3_0112_peptide → PAS_chr1-3_0112_folding  (nucleus)

9102. PAS_chr1-3_0112 Misfolding
   PAS_chr1-3_0112_folding → PAS_chr1-3_0112_misfolding  (nucleus)

9103. PAS_chr1-3_0112 Misfolding
   PAS_chr1-3_0112_misfolding → PAS_chr1-3_0112_subunit  (nucleus)

9104. PAS_chr1-3_0123 folding into n
   PAS_chr1-3_0123_peptide → PAS_chr1-3_0123_folding  (nucleus)

9105. PAS_chr1-3_0123 Misfolding
   PAS_chr1-3_0123_folding → PAS_chr1-3_0123_misfolding  (nucleus)

9106. PAS_chr1-3_0123 Misfolding
   PAS_chr1-3_0123_misfolding → PAS_chr1-3_0123_subunit  (nucleus)

9107. PAS_chr1-3_0188 folding into n
   PAS_chr1-3_0188_peptide → PAS_chr1-3_0188_folding  (nucleus)

9108. PAS_chr1-3_0188 Misfolding
   PAS_chr1-3_0188_folding → PAS_chr1-3_0188_misfolding  (nucleus)

9109. PAS_chr1-3_0188 Misfolding
   PAS_chr1-3_0188_misfolding → PAS_chr1-3_0188_subunit  (nucleus)

9110. PAS_chr1-3_0228 folding into n
   PAS_chr1-3_0228_peptide → PAS_chr1-3_0228_folding  (nucleus)

9111. PAS_chr1-3_0228 Misfolding
   PAS_chr1-3_0228_folding → PAS_chr1-3_0228_misfolding  (nucleus)

9112. PAS_chr1-3_0228 Misfolding
   PAS_chr1-3_0228_misfolding → PAS_chr1-3_0228_subunit  (nucleus)

9113. PAS_chr1-3_0272 folding into n
   PAS_chr1-3_0272_peptide → PAS_chr1-3_0272_folding  (nucleus)

9114. PAS_chr1-3_0272 Misfolding
   PAS_chr1-3_0272_folding → PAS_chr1-3_0272_misfolding  (nucleus)

9115. PAS_chr1-3_0272 Misfolding
   PAS_chr1-3_0272_misfolding → PAS_chr1-3_0272_subunit  (nucleus)

9116. PAS_chr1-4_0211 folding into n
   PAS_chr1-4_0211_peptide → PAS_chr1-4_0211_folding  (nucleus)

9117. PAS_chr1-4_0211 Misfolding
   PAS_chr1-4_0211_folding → PAS_chr1-4_0211_misfolding  (nucleus)

9118. PAS_chr1-4_0211 Misfolding
   PAS_chr1-4_0211_misfolding → PAS_chr1-4_0211_subunit  (nucleus)

9119. PAS_chr1-4_0276 folding into n
   PAS_chr1-4_0276_peptide → PAS_chr1-4_0276_folding  (nucleus)

9120. PAS_chr1-4_0276 Misfolding
   PAS_chr1-4_0276_folding → PAS_chr1-4_0276_misfolding  (nucleus)

9121. PAS_chr1-4_0276 Misfolding
   PAS_chr1-4_0276_misfolding → PAS_chr1-4_0276_subunit  (nucleus)

9122. PAS_chr1-4_0277 folding into n
   PAS_chr1-4_0277_peptide → PAS_chr1-4_0277_folding  (nucleus)

9123. PAS_chr1-4_0277 Misfolding
   PAS_chr1-4_0277_folding → PAS_chr1-4_0277_misfolding  (nucleus)

9124. PAS_chr1-4_0277 Misfolding
   PAS_chr1-4_0277_misfolding → PAS_chr1-4_0277_subunit  (nucleus)

9125. PAS_chr1-4_0285 folding into n
   PAS_chr1-4_0285_peptide → PAS_chr1-4_0285_folding  (nucleus)

9126. PAS_chr1-4_0285 Misfolding
   PAS_chr1-4_0285_folding → PAS_chr1-4_0285_misfolding  (nucleus)

9127. PAS_chr1-4_0285 Misfolding
   PAS_chr1-4_0285_misfolding → PAS_chr1-4_0285_subunit  (nucleus)

9128. PAS_chr1-4_0311 folding into n
   PAS_chr1-4_0311_peptide → PAS_chr1-4_0311_folding  (nucleus)

9129. PAS_chr1-4_0311 Misfolding
   PAS_chr1-4_0311_folding → PAS_chr1-4_0311_misfolding  (nucleus)

9130. PAS_chr1-4_0311 Misfolding
   PAS_chr1-4_0311_misfolding → PAS_chr1-4_0311_subunit  (nucleus)

9131. PAS_chr1-4_0319 folding into n
   PAS_chr1-4_0319_peptide → PAS_chr1-4_0319_folding  (nucleus)

9132. PAS_chr1-4_0319 Misfolding
   PAS_chr1-4_0319_folding → PAS_chr1-4_0319_misfolding  (nucleus)

9133. PAS_chr1-4_0319 Misfolding
   PAS_chr1-4_0319_misfolding → PAS_chr1-4_0319_subunit  (nucleus)

9134. PAS_chr1-4_0356 folding into n
   PAS_chr1-4_0356_peptide → PAS_chr1-4_0356_folding  (nucleus)

9135. PAS_chr1-4_0356 Misfolding
   PAS_chr1-4_0356_folding → PAS_chr1-4_0356_misfolding  (nucleus)

9136. PAS_chr1-4_0356 Misfolding
   PAS_chr1-4_0356_misfolding → PAS_chr1-4_0356_subunit  (nucleus)

9137. PAS_chr1-4_0403 folding into n
   PAS_chr1-4_0403_peptide → PAS_chr1-4_0403_folding  (nucleus)

9138. PAS_chr1-4_0403 Misfolding
   PAS_chr1-4_0403_folding → PAS_chr1-4_0403_misfolding  (nucleus)

9139. PAS_chr1-4_0403 Misfolding
   PAS_chr1-4_0403_misfolding → PAS_chr1-4_0403_subunit  (nucleus)

9140. PAS chr1-4 0490 ERAD misfold sec Kar2p complex
   3 ATP + 3 H2O + PAS_chr1-4_0490 → 3 ADP + 3 Phosphate + 3 H+ + PAS_chr1-4_0490_misf  (endoplasmic reticulum)

9141. PAS_chr1-4_0490_ERAD2B
   PAS_chr1-4_0490_misf → PAS_chr1-4_0490_misf_G1  (endoplasmic reticulum)

9142. PAS_chr1-4_0490_ER no real function3
   PAS_chr1-4_0490_misf_G1 → PAS_chr1-4_0490_misf_G2  (endoplasmic reticulum)

9143. PAS_chr1-4_0490_ER no real function4
   PAS_chr1-4_0490_misf_G2 → PAS_chr1-4_0490_misf_G3  (endoplasmic reticulum)

9144. PAS chr1-4 0490 GPImisfoldII
   PAS_chr1-4_0490_misf_G3 → PAS_chr1-4_0490_misf_G4  (endoplasmic reticulum)

9145. PAS_chr1-4_0490_Survaliancecplx formation of misfoled protein_Yos9p_Hrd3p_Hrd1p_Usa1p_Der1p
   PAS_chr1-4_0490_misf_G4 → PAS_chr1-4_0490_misf_G5  (endoplasmic reticulum)

9146. PAS_chr1-4_0490_cycle_accumulation
   PAS_chr1-4_0490_misf → PAS_chr1-4_0490_misf2  (endoplasmic reticulum)

9147. PAS chr1-4 0490 cycle accumulation sec acc kar2p complex
   30 ATP + 30 H2O + PAS_chr1-4_0490_misf2 → 30 ADP + 30 Phosphate + 30 H+ + PAS_chr1-4_0490_misfolding_acc  (endoplasmic reticulum)

9148. PAS chr1-4 0490 ERAD sec Dsk2p Rad23p Uba1p complex
   PAS_chr1-4_0490_misf_G6 → PAS_chr1-4_0490_misfolding  (cytoplasm)

9149. PAS_chr1-4_0490_degradation_misfolding_c
   PAS_chr1-4_0490_misfolding → PAS_chr1-4_0490_subunit  (cytoplasm)

9150. r_PAS_chr1-4_0490_subunit_degradation
   126 H2O + 126 ATP + PAS_chr1-4_0490_subunit → 126 H+ + 126 Phosphate + L-Glutamine + 19 L-Glutamate + 126 ADP + 2 L-Methionine + 11 L-Serine + 15 L-Alanine + 8 L-Aspartate + 11 Glycine + 3 L-Asparagine + 2 L-Phenylalanine + 5 L-Lysine + 2 L-Threonine + 7 L-Leucine + 5 L-Valine + 3 L-Proline + 4 L-Isoleucine  (cytoplasm)

9151. PAS_chr1-4_0490_s_COPII_normal_ERGL1A_sec_Sec12p_Sar1p_Sec23p_Sec24p_Erv29p_Bet1p_Bos1p_complex Pre budding complex forming for soluble proteins
   H2O + GTP + PAS_chr1-4_0490 → Phosphate + H+ + GDP + PAS_chr1-4_0490_COP_coated  (endoplasmic reticulum)

9152. PAS_chr1-4_0490_s_COPII_normal_ERGL1A_sec_Sec12p_Sar1p_Shl23p_Lst1p_Erv29p_Bet1p_Bos1p_complex Pre budding complex forming for soluble proteins
   H2O + GTP + PAS_chr1-4_0490 → Phosphate + H+ + GDP + PAS_chr1-4_0490_COP_coated  (endoplasmic reticulum)

9153. PAS_chr1-4_0490 Mature
   PAS_chr1-4_0490 → PAS_chr1-4_0490_mature  (Golgi)

9154. PAS_chr1-4_0493 folding into n
   PAS_chr1-4_0493_peptide → PAS_chr1-4_0493_folding  (nucleus)

9155. PAS_chr1-4_0493 Misfolding
   PAS_chr1-4_0493_folding → PAS_chr1-4_0493_misfolding  (nucleus)

9156. PAS_chr1-4_0493 Misfolding
   PAS_chr1-4_0493_misfolding → PAS_chr1-4_0493_subunit  (nucleus)

9157. PAS_chr1-4_0539 folding into n
   PAS_chr1-4_0539_peptide → PAS_chr1-4_0539_folding  (nucleus)

9158. PAS_chr1-4_0539 Misfolding
   PAS_chr1-4_0539_folding → PAS_chr1-4_0539_misfolding  (nucleus)

9159. PAS_chr1-4_0539 Misfolding
   PAS_chr1-4_0539_misfolding → PAS_chr1-4_0539_subunit  (nucleus)

9160. PAS_chr1-4_0592 folding into n
   PAS_chr1-4_0592_peptide → PAS_chr1-4_0592_folding  (nucleus)

9161. PAS_chr1-4_0592 Misfolding
   PAS_chr1-4_0592_folding → PAS_chr1-4_0592_misfolding  (nucleus)

9162. PAS_chr1-4_0592 Misfolding
   PAS_chr1-4_0592_misfolding → PAS_chr1-4_0592_subunit  (nucleus)

9163. PAS_chr1-4_0640 folding into n
   PAS_chr1-4_0640_peptide → PAS_chr1-4_0640_folding  (nucleus)

9164. PAS_chr1-4_0640 Misfolding
   PAS_chr1-4_0640_folding → PAS_chr1-4_0640_misfolding  (nucleus)

9165. PAS_chr1-4_0640 Misfolding
   PAS_chr1-4_0640_misfolding → PAS_chr1-4_0640_subunit  (nucleus)

9166. PAS_chr1-4_0642 folding into n
   PAS_chr1-4_0642_peptide → PAS_chr1-4_0642_folding  (nucleus)

9167. PAS_chr1-4_0642 Misfolding
   PAS_chr1-4_0642_folding → PAS_chr1-4_0642_misfolding  (nucleus)

9168. PAS_chr1-4_0642 Misfolding
   PAS_chr1-4_0642_misfolding → PAS_chr1-4_0642_subunit  (nucleus)

9169. PAS_chr1-4_0664 folding into n
   PAS_chr1-4_0664_peptide → PAS_chr1-4_0664_folding  (nucleus)

9170. PAS_chr1-4_0664 Misfolding
   PAS_chr1-4_0664_folding → PAS_chr1-4_0664_misfolding  (nucleus)

9171. PAS_chr1-4_0664 Misfolding
   PAS_chr1-4_0664_misfolding → PAS_chr1-4_0664_subunit  (nucleus)

9172. PAS_chr2-1_0030 folding into n
   PAS_chr2-1_0030_peptide → PAS_chr2-1_0030_folding  (nucleus)

9173. PAS_chr2-1_0030 Misfolding
   PAS_chr2-1_0030_folding → PAS_chr2-1_0030_misfolding  (nucleus)

9174. PAS_chr2-1_0030 Misfolding
   PAS_chr2-1_0030_misfolding → PAS_chr2-1_0030_subunit  (nucleus)

9175. PAS_chr2-1_0234 folding into n
   PAS_chr2-1_0234_peptide → PAS_chr2-1_0234_folding  (nucleus)

9176. PAS_chr2-1_0234 Misfolding
   PAS_chr2-1_0234_folding → PAS_chr2-1_0234_misfolding  (nucleus)

9177. PAS_chr2-1_0234 Misfolding
   PAS_chr2-1_0234_misfolding → PAS_chr2-1_0234_subunit  (nucleus)

9178. PAS_chr2-1_0245 folding into n
   PAS_chr2-1_0245_peptide → PAS_chr2-1_0245_folding  (nucleus)

9179. PAS_chr2-1_0245 Misfolding
   PAS_chr2-1_0245_folding → PAS_chr2-1_0245_misfolding  (nucleus)

9180. PAS_chr2-1_0245 Misfolding
   PAS_chr2-1_0245_misfolding → PAS_chr2-1_0245_subunit  (nucleus)

9181. PAS_chr2-1_0378 folding into n
   PAS_chr2-1_0378_peptide → PAS_chr2-1_0378_folding  (nucleus)

9182. PAS_chr2-1_0378 Misfolding
   PAS_chr2-1_0378_folding → PAS_chr2-1_0378_misfolding  (nucleus)

9183. PAS_chr2-1_0378 Misfolding
   PAS_chr2-1_0378_misfolding → PAS_chr2-1_0378_subunit  (nucleus)

9184. PAS_chr2-1_0481 folding into n
   PAS_chr2-1_0481_peptide → PAS_chr2-1_0481_folding  (nucleus)